Microbial metabolism in diverse environments - Elizabethkingia anophelis FMS-007 (part 1 of 2)
KEGG pathway emn01120
Organism: Elizabethkingia anophelis FMS-007 (Prokaryotes > Bacteria > Bacteroidota > Elizabethkingia)
The steps and any description are KEGG's general ones. This genome's genes are matched to them by orthology.
Class: Pathway map

## Pentose phosphate pathway (Pentose phosphate cycle) (module M00004, complete in this genome)
(1) beta-D-Glucose 6-phosphate <=> D-Glucono-1,5-lactone 6-phosphate. beta-D-Glucose 6-phosphate + NADP+ <=> D-Glucono-1,5-lactone 6-phosphate + NADPH + H+ (R02736, EC 1.1.1.363, 1.1.1.49). Catalysed by glucose-6-phosphate 1-dehydrogenase: M876_10470. Alternatively: beta-D-Glucose 6-phosphate + NAD+ <=> D-Glucono-1,5-lactone 6-phosphate + NADH + H+ (R10907, EC 1.1.1.363). Catalysed by glucose-6-phosphate 1-dehydrogenase: M876_10470.
(2) D-Glucono-1,5-lactone 6-phosphate <=> 6-Phospho-D-gluconate. D-Glucono-1,5-lactone 6-phosphate + H2O <=> 6-Phospho-D-gluconate (R02035, EC 3.1.1.31). Catalysed by 6-phosphogluconolactonase: M876_10475; 6-phosphogluconolactonase: M876_03350, M876_10220.
(3) 6-Phospho-D-gluconate <=> D-Ribulose 5-phosphate. 6-Phospho-D-gluconate + NADP+ <=> D-Ribulose 5-phosphate + CO2 + NADPH + H+ (R01528, EC 1.1.1.44). Catalysed by 6-phosphogluconate dehydrogenase: M876_10465. Alternatively: 6-Phospho-D-gluconate + NAD+ <=> D-Ribulose 5-phosphate + CO2 + NADH + H+ (R10221, EC 1.1.1.343). Catalysed by 6-phosphogluconate dehydrogenase: M876_10465.
(4) D-Ribulose 5-phosphate <=> D-Xylulose 5-phosphate (R01529, EC 5.1.3.1). Catalysed by ribulose-phosphate 3-epimerase: M876_08385.
(5) From the product of step 3: D-Ribulose 5-phosphate <=> D-Ribose 5-phosphate. D-Ribose 5-phosphate <=> D-Ribulose 5-phosphate (R01056, EC 5.3.1.6). Catalysed by ribose 5-phosphate isomerase B: M876_17205.
(6) D-Ribose 5-phosphate + D-Xylulose 5-phosphate <=> Sedoheptulose 7-phosphate + D-Glyceraldehyde 3-phosphate. Sedoheptulose 7-phosphate + D-Glyceraldehyde 3-phosphate <=> D-Ribose 5-phosphate + D-Xylulose 5-phosphate (R01641, EC 2.2.1.1). Catalysed by transketolase: M876_13155, M876_13160.
(7) Sedoheptulose 7-phosphate + D-Glyceraldehyde 3-phosphate <=> D-Erythrose 4-phosphate + D-Fructose 6-phosphate (R08575, EC 2.2.1.2). Catalysed by transaldolase: M876_08050.
(8) D-Erythrose 4-phosphate + D-Xylulose 5-phosphate <=> D-Fructose 6-phosphate + D-Glyceraldehyde 3-phosphate. D-Fructose 6-phosphate + D-Glyceraldehyde 3-phosphate <=> D-Erythrose 4-phosphate + D-Xylulose 5-phosphate (R01067, EC 2.2.1.1). Catalysed by transketolase: M876_13155, M876_13160.
(9) D-Fructose 6-phosphate <=> alpha-D-Glucose 6-phosphate. alpha-D-Glucose 6-phosphate <=> D-Fructose 6-phosphate (R13199, EC 5.3.1.9). Catalysed by glucose-6-phosphate isomerase: pgi (M876_16300).
(10) alpha-D-Glucose 6-phosphate <=> beta-D-Glucose 6-phosphate (R02739, EC 5.3.1.9). Catalysed by glucose-6-phosphate isomerase: pgi.

## CAM (Crassulacean acid metabolism), dark (module M00168, complete in this genome)
(1) Phosphoenolpyruvate + CO2 <=> Oxaloacetate. Orthophosphate + Oxaloacetate <=> H2O + Phosphoenolpyruvate + CO2 (R00345, EC 4.1.1.31). Catalysed by phosphoenolpyruvate carboxylase: M876_07065.
(2) Oxaloacetate <=> (S)-Malate. (S)-Malate + NAD+ <=> Oxaloacetate + NADH + H+ (R00342, EC 1.1.1.37). Catalysed by malate dehydrogenase: M876_02175.

## Reductive pentose phosphate cycle (Calvin cycle) (module M00165, partly present)
(1) CO2 + D-Ribulose 1,5-bisphosphate <=> 3-Phospho-D-glycerate. Reaction R00024. No gene is listed for this step.
(2) 3-Phospho-D-glycerate <=> 3-Phospho-D-glyceroyl phosphate. ATP + 3-Phospho-D-glycerate <=> ADP + 3-Phospho-D-glyceroyl phosphate (R01512, EC 2.7.2.3). Catalysed by phosphoglycerate kinase: M876_17210.
(3) 3-Phospho-D-glyceroyl phosphate <=> D-Glyceraldehyde 3-phosphate. D-Glyceraldehyde 3-phosphate + Orthophosphate + NAD+ <=> 3-Phospho-D-glyceroyl phosphate + NADH + H+ (R01061, EC 1.2.1.12). Catalysed by glyceraldehyde 3-phosphate dehydrogenase (phosphorylating): M876_01905.
(4) D-Glyceraldehyde 3-phosphate <=> Glycerone phosphate (R01015, EC 5.3.1.1). Catalysed by triosephosphate isomerase (TIM): tpiA (M876_04130).
(5) D-Glyceraldehyde 3-phosphate + Glycerone phosphate <=> D-Fructose 1,6-bisphosphate. D-Fructose 1,6-bisphosphate <=> Glycerone phosphate + D-Glyceraldehyde 3-phosphate (R01068, EC 4.1.2.13). Catalysed by fructose-bisphosphate aldolase, class II: M876_16650.
(6) D-Fructose 1,6-bisphosphate <=> D-Fructose 6-phosphate. D-Fructose 1,6-bisphosphate + H2O <=> D-Fructose 6-phosphate + Orthophosphate (R00762, EC 3.1.3.11). Catalysed by fructose-1,6-bisphosphatase I: M876_12705.
(7) D-Fructose 6-phosphate + D-Glyceraldehyde 3-phosphate <=> D-Erythrose 4-phosphate + D-Xylulose 5-phosphate. Reaction R01067 (M876_13155, M876_13160), as in step 8 of module M00004.
(8) D-Erythrose 4-phosphate + Glycerone phosphate <=> Sedoheptulose 1,7-bisphosphate. Sedoheptulose 1,7-bisphosphate <=> Glycerone phosphate + D-Erythrose 4-phosphate (R01829, EC 4.1.2.13). Catalysed by fructose-bisphosphate aldolase, class II: M876_16650.
(9) From the product of step 7: D-Erythrose 4-phosphate + D-Fructose 6-phosphate <=> Sedoheptulose 7-phosphate + D-Glyceraldehyde 3-phosphate. Reaction R08575 (M876_08050), as in step 7 of module M00004.
(10) From the product of step 8: Sedoheptulose 1,7-bisphosphate <=> Sedoheptulose 7-phosphate. Reaction R01845. No gene is listed for this step.
(11) Sedoheptulose 7-phosphate + D-Glyceraldehyde 3-phosphate <=> D-Ribose 5-phosphate + D-Xylulose 5-phosphate. Reaction R01641 (M876_13155, M876_13160), as in step 6 of module M00004.
(12) D-Ribose 5-phosphate <=> D-Ribulose 5-phosphate. Reaction R01056 (M876_17205), as in step 5 of module M00004.
(13) From the product of step 11: D-Xylulose 5-phosphate <=> D-Ribulose 5-phosphate. Reaction R01529 (M876_08385), as in step 4 of module M00004.
(14) D-Ribulose 5-phosphate <=> D-Ribulose 1,5-bisphosphate. Reaction R01523. No gene is listed for this step.

## Reductive citrate cycle (Arnon-Buchanan cycle) (module M00173, partly present)
(1) Acetyl-CoA <=> Pyruvate. Reaction R01196 or R10866. No gene is listed for this step.
(2) Pyruvate <=> Phosphoenolpyruvate. Reaction R00199 or R00206. No gene is listed for this step.
(3) Phosphoenolpyruvate <=> Oxaloacetate. Reaction R00345 (M876_07065), as in step 1 of module M00168.
(4) Oxaloacetate <=> (S)-Malate. Reaction R00342 (M876_02175), as in step 2 of module M00168.
(5) (S)-Malate <=> Fumarate. (S)-Malate <=> Fumarate + H2O (R01082, EC 4.2.1.2). Catalysed by fumarate hydratase, class I: M876_16395; fumarate hydratase, class II: M876_16410.
(6) Fumarate <=> Succinate. Quinone + Succinate <=> Hydroquinone + Fumarate (R02164, EC 1.3.5.1). Catalysed by succinate dehydrogenase flavoprotein subunit: sdhA (M876_00555), sdhA (M876_02710); succinate dehydrogenase iron-sulfur subunit: M876_00560, M876_02715; succinate dehydrogenase cytochrome b subunit: M876_00550, M876_02705.
(7) Succinate <=> Succinyl-CoA. ATP + Succinate + CoA <=> ADP + Orthophosphate + Succinyl-CoA (R00405, EC 6.2.1.5). Catalysed by succinyl-CoA synthetase alpha subunit: M876_11215; succinyl-CoA synthetase beta subunit: sucC (M876_01710).
(8) Succinyl-CoA <=> 2-Oxoglutarate. Reaction R01197. No gene is listed for this step.
(9) 2-Oxoglutarate <=> Isocitrate. Isocitrate + NADP+ <=> 2-Oxoglutarate + CO2 + NADPH + H+ (R00267, EC 1.1.1.42). Catalysed by isocitrate dehydrogenase: M876_10345.
(10) Isocitrate <=> cis-Aconitate. Isocitrate <=> cis-Aconitate + H2O (R01900, EC 4.2.1.3). Catalysed by aconitate hydratase: M876_06260, M876_16095.
(11) cis-Aconitate <=> Citrate. Citrate <=> cis-Aconitate + H2O (R01325, EC 4.2.1.3). Catalysed by aconitate hydratase: M876_06260, M876_16095.
(12) Citrate <=> (3S)-Citryl-CoA. Reaction R01322. No gene is listed for this step.
(13) (3S)-Citryl-CoA <=> Oxaloacetate + Acetyl-CoA. Reaction R00354. No gene is listed for this step.

## Phenylacetate degradation, phenylaxetate => acetyl-CoA/succinyl-CoA (module M00878, partly present)
(1) Phenylacetic acid <=> Phenylacetyl-CoA. ATP + Phenylacetic acid + CoA <=> AMP + Diphosphate + Phenylacetyl-CoA (R02539, EC 6.2.1.30). Catalysed by phenylacetate-CoA ligase: M876_14480.
(2) Phenylacetyl-CoA <=> 2-(1,2-Epoxy-1,2-dihydrophenyl)acetyl-CoA. Phenylacetyl-CoA + Oxygen + NADPH + H+ <=> 2-(1,2-Epoxy-1,2-dihydrophenyl)acetyl-CoA + H2O + NADP+ (R09838, EC 1.14.13.149). Catalysed by ring-1,2-phenylacetyl-CoA epoxidase subunit PaaA: paaA (M876_14465); ring-1,2-phenylacetyl-CoA epoxidase subunit PaaB: M876_14455; ring-1,2-phenylacetyl-CoA epoxidase subunit PaaC: M876_14450; ring-1,2-phenylacetyl-CoA epoxidase subunit PaaD: M876_14440; ring-1,2-phenylacetyl-CoA epoxidase subunit PaaE: M876_08270, M876_14475.
(3) 2-(1,2-Epoxy-1,2-dihydrophenyl)acetyl-CoA <=> 2-Oxepin-2(3H)-ylideneacetyl-CoA (R09837, EC 5.3.3.18). Catalysed by 2-(1,2-epoxy-1,2-dihydrophenyl)acetyl-CoA isomerase: M876_14435.
(4) 2-Oxepin-2(3H)-ylideneacetyl-CoA <=> 3-Oxo-5,6-dehydrosuberyl-CoA semialdehyde. 2-Oxepin-2(3H)-ylideneacetyl-CoA + H2O <=> 3-Oxo-5,6-dehydrosuberyl-CoA semialdehyde (R09836, EC 3.3.2.12). Catalysed by oxepin-CoA hydrolase / 3-oxo-5,6-dehydrosuberyl-CoA semialdehyde dehydrogenase: M876_14405.
(5) 3-Oxo-5,6-dehydrosuberyl-CoA semialdehyde <=> 3-Oxo-5,6-dehydrosuberyl-CoA. 3-Oxo-5,6-dehydrosuberyl-CoA semialdehyde + NADP+ + H2O <=> 3-Oxo-5,6-dehydrosuberyl-CoA + NADPH + H+ (R09820, EC 1.2.1.91). Catalysed by oxepin-CoA hydrolase / 3-oxo-5,6-dehydrosuberyl-CoA semialdehyde dehydrogenase: M876_14405.
(6) 3-Oxo-5,6-dehydrosuberyl-CoA <=> 5-Carboxy-2-pentenoyl-CoA. 3-Oxo-5,6-dehydrosuberyl-CoA + CoA <=> 5-Carboxy-2-pentenoyl-CoA + Acetyl-CoA (R09839, EC 2.3.1.223). Catalysed by 2-(1,2-epoxy-1,2-dihydrophenyl)acetyl-CoA isomerase: M876_14435.
(7) 5-Carboxy-2-pentenoyl-CoA <=> (3S)-3-Hydroxyadipyl-CoA. Reaction R06942. No gene is listed for this step.
(8) (3S)-3-Hydroxyadipyl-CoA <=> 3-Oxoadipyl-CoA. (3S)-3-Hydroxyadipyl-CoA + NAD+ <=> 3-Oxoadipyl-CoA + NADH + H+ (R06941, EC 1.1.1.157, 1.1.1.35). Catalysed by 3-hydroxyacyl-CoA dehydrogenase: M876_02675; 3-hydroxybutyryl-CoA dehydrogenase: M876_05150, M876_14430.
(9) 3-Oxoadipyl-CoA <=> Succinyl-CoA. Succinyl-CoA + Acetyl-CoA <=> CoA + 3-Oxoadipyl-CoA (R00829, EC 2.3.1.16, 2.3.1.174). Catalysed by acetyl-CoA acyltransferase: M876_08235; 3-oxoadipyl-CoA thiolase: M876_14420.

## Methylcitrate cycle (module M00982, partly present)
(1) Oxaloacetate + Propanoyl-CoA <=> 2-Methylcitrate. Reaction R00931. No gene is listed for this step.
(2) 2-Methylcitrate <=> 2-Methyl-trans-aconitate. Reaction R11263. No gene is listed for this step.
(3) 2-Methyl-trans-aconitate <=> (Z)-But-2-ene-1,2,3-tricarboxylate. Reaction R11264. No gene is listed for this step.
(4) (Z)-But-2-ene-1,2,3-tricarboxylate <=> (2S,3R)-3-Hydroxybutane-1,2,3-tricarboxylate. (2S,3R)-3-Hydroxybutane-1,2,3-tricarboxylate <=> (Z)-But-2-ene-1,2,3-tricarboxylate + H2O (R04425, EC 4.2.1.99). Catalysed by aconitate hydratase A / 2-methylisocitrate dehydratase: M876_06260, M876_16095.
(5) (2S,3R)-3-Hydroxybutane-1,2,3-tricarboxylate <=> Succinate. (2S,3R)-3-Hydroxybutane-1,2,3-tricarboxylate <=> Pyruvate + Succinate (R00409, EC 4.1.3.30). Catalysed by isocitrate/methylisocitrate lyase: M876_01875.
(6) Succinate <=> Fumarate. Reaction R02164 (sdhA, M876_00560, M876_02715, M876_00550, M876_02705), as in step 6 of module M00173.
(7) Fumarate <=> (S)-Malate. Reaction R01082 (M876_16395, M876_16410), as in step 5 of module M00173.
(8) (S)-Malate <=> Oxaloacetate. Reaction R00342 (M876_02175), as in step 2 of module M00168. Alternatively: (S)-Malate + Quinone <=> Oxaloacetate + Hydroquinone (R00361, EC 1.1.5.4). Catalysed by malate dehydrogenase (quinone): M876_04155.

## Galacturonate degradation, bacteria, galacturonate => pyruvate + glyceraldehyde-3P (module M00631, partly present)
(1) D-Galacturonate <=> D-Tagaturonate (R01983, EC 5.3.1.12). Catalysed by glucuronate isomerase: M876_00025.
(2) D-Tagaturonate <=> D-Altronate. Reaction R02555. No gene is listed for this step.
(3) D-Altronate <=> 2-Dehydro-3-deoxy-D-gluconate. D-Altronate <=> 2-Dehydro-3-deoxy-D-gluconate + H2O (R01540, EC 4.2.1.7). Catalysed by altronate hydrolase: M876_15020.
(4) 2-Dehydro-3-deoxy-D-gluconate <=> 2-Dehydro-3-deoxy-6-phospho-D-gluconate. ATP + 2-Dehydro-3-deoxy-D-gluconate <=> ADP + 2-Dehydro-3-deoxy-6-phospho-D-gluconate (R01541, EC 2.7.1.45). Catalysed by 2-dehydro-3-deoxygluconokinase: M876_00010, M876_03235.
(5) 2-Dehydro-3-deoxy-6-phospho-D-gluconate <=> Pyruvate + D-Glyceraldehyde 3-phosphate. 2-Dehydro-3-deoxy-6-phospho-D-gluconate <=> D-Glyceraldehyde 3-phosphate + Pyruvate (R05605, EC 4.1.2.14). Catalysed by 2-dehydro-3-deoxyphosphogluconate aldolase / (4S)-4-hydroxy-2-oxoglutarate aldolase: M876_00005, M876_03240.

## Assimilatory sulfate reduction, sulfate => H2S (module M00176, partly present)
(1) Sulfate <=> Adenylyl sulfate. ATP + Sulfate <=> Diphosphate + Adenylyl sulfate (R00529, EC 2.7.7.4). Catalysed by sulfate adenylyltransferase subunit 1: M876_13460; sulfate adenylyltransferase subunit 2: M876_13465.
(2) Adenylyl sulfate <=> 3'-Phosphoadenylyl sulfate. Reaction R00509. No gene is listed for this step.
(3) 3'-Phosphoadenylyl sulfate <=> Sulfite. Thioredoxin + 3'-Phosphoadenylyl sulfate <=> Thioredoxin disulfide + Sulfite + Adenosine 3',5'-bisphosphate (R02021, EC 1.8.4.8). Catalysed by phosphoadenosine phosphosulfate reductase: M876_13470.
(4) Sulfite <=> Hydrogen sulfide. Hydrogen sulfide + 3 NADP+ + 3 H2O <=> Sulfite + 3 NADPH + 3 H+ (R00858, EC 1.8.1.2). Catalysed by sulfite reductase (NADPH) flavoprotein alpha-component: M876_13440, M876_15435; sulfite reductase (NADPH) hemoprotein beta-component: M876_13435.

## Further reactions
  Acetyl-CoA <=> Malonyl-CoA. ATP + Acetyl-CoA + HCO3- <=> ADP + Orthophosphate + Malonyl-CoA (R00742, EC 6.4.1.2). Catalysed by acetyl-CoA carboxylase, biotin carboxylase subunit: M876_00285; acetyl-CoA carboxylase carboxyl transferase subunit alpha: M876_00235; acetyl-CoA carboxylase carboxyl transferase subunit beta: M876_16655; acetyl-CoA carboxylase biotin carboxyl carrier protein: M876_00290.
  (S)-Methylmalonyl-CoA <=> (R)-Methylmalonyl-CoA. (R)-Methylmalonyl-CoA <=> (S)-Methylmalonyl-CoA (R02765, EC 5.1.99.1). Catalysed by methylmalonyl-CoA/ethylmalonyl-CoA epimerase: M876_12275.
  (R)-Methylmalonyl-CoA <=> Succinyl-CoA (R00833, EC 5.4.99.2). Catalysed by methylmalonyl-CoA mutase: M876_08300, M876_16375.
  (S)-3-Hydroxybutanoyl-CoA <=> Acetoacetyl-CoA. (S)-3-Hydroxybutanoyl-CoA + NAD+ <=> Acetoacetyl-CoA + NADH + H+ (R01975, EC 1.1.1.35). Catalysed by 3-hydroxyacyl-CoA dehydrogenase: M876_02675; 3-hydroxyacyl-CoA dehydrogenase: M876_08245.
  Acetoacetyl-CoA <=> Acetyl-CoA. 2 Acetyl-CoA <=> CoA + Acetoacetyl-CoA (R00238, EC 2.3.1.16, 2.3.1.9). Catalysed by acetyl-CoA C-acetyltransferase: M876_02800, M876_02815, M876_08365; acetyl-CoA acyltransferase: M876_08235.
  (2S)-Ethylmalonyl-CoA <=> (2R)-Ethylmalonyl-CoA (R09979, EC 5.1.99.1). Catalysed by methylmalonyl-CoA/ethylmalonyl-CoA epimerase: M876_12275.
  Oxaloacetate + Acetyl-CoA <=> Citrate. Citrate + CoA <=> Acetyl-CoA + H2O + Oxaloacetate (R00351, EC 2.3.3.1). Catalysed by citrate synthase: gltA (M876_15260).
  Isocitrate <=> Oxalosuccinate. Isocitrate + NADP+ <=> Oxalosuccinate + NADPH + H+ (R01899, EC 1.1.1.42). Catalysed by isocitrate dehydrogenase: M876_10345.
  Oxalosuccinate <=> 2-Oxoglutarate. Oxalosuccinate <=> 2-Oxoglutarate + CO2 (R00268, EC 1.1.1.42). Catalysed by isocitrate dehydrogenase: M876_10345.
  2-Oxoglutarate <=> L-Glutamate. L-Glutamate + NADP+ + H2O <=> 2-Oxoglutarate + Ammonia + NADPH + H+ (R00248, EC 1.4.1.13, 1.4.1.4). Catalysed by glutamate dehydrogenase (NADP+): M876_17860; glutamate synthase (NADPH) large chain: M876_10000; glutamate synthase (NADPH) small chain: gltD (M876_09995).
  5-Oxopentanoate <=> Glutarate. 5-Oxopentanoate + NAD+ + H2O <=> Glutarate + NADH + H+ (R02401, EC 1.2.1.20). Catalysed by succinate-semialdehyde dehydrogenase / glutarate-semialdehyde dehydrogenase: M876_00615.
  Glutaryl-CoA <=> Crotonoyl-CoA. Glutaryl-CoA + Electron-transferring flavoprotein <=> Crotonoyl-CoA + Reduced electron-transferring flavoprotein + CO2 (R02488, EC 1.3.8.6). Catalysed by glutaryl-CoA dehydrogenase: M876_02865, M876_08540.
  L-2-Aminoadipate 6-semialdehyde <=> L-2-Aminoadipate (R13037). Catalysed by L-aminoadipate-semialdehyde dehydrogenase: M876_07535.
  Glycine <=> L-Serine. 5,10-Methylenetetrahydrofolate + Glycine + H2O <=> Tetrahydrofolate + L-Serine (R00945, EC 2.1.2.1). Catalysed by glycine hydroxymethyltransferase: M876_13705.
  2-Phospho-D-glycerate <=> Phosphoenolpyruvate. 2-Phospho-D-glycerate <=> Phosphoenolpyruvate + H2O (R00658, EC 4.2.1.11). Catalysed by enolase 1/2/3: M876_15265.
  2-Hydroxy-6-ketononatrienedioate <=> 2-Hydroxy-2,4-pentadienoate. 2-Hydroxy-6-ketononatrienedioate + H2O <=> 2-Hydroxy-2,4-pentadienoate + Fumarate (R06789, EC 3.7.1.14). Catalysed by 2-hydroxy-6-oxonona-2,4-dienedioate hydrolase: M876_17610.
  Coenzyme M 7-mercaptoheptanoylthreonine-phosphate heterodisulfide <=> Coenzyme B + Coenzyme M. Coenzyme M 7-mercaptoheptanoylthreonine-phosphate heterodisulfide + Dihydromethanophenazine <=> Coenzyme B + Coenzyme M + Methanophenazine (R04540, EC 1.8.98.1). Catalysed by heterodisulfide reductase subunit D: M876_16265.
  Acetate <=> Acetyl-CoA. ATP + Acetate + CoA <=> AMP + Diphosphate + Acetyl-CoA (R00235, EC 6.2.1.1). Catalysed by acetyl-CoA synthetase: M876_07385.
  10-Formyltetrahydrofolate <=> 5,10-Methenyltetrahydrofolate. 5,10-Methenyltetrahydrofolate + H2O <=> 10-Formyltetrahydrofolate + H+ (R01655, EC 3.5.4.9). Catalysed by methylenetetrahydrofolate dehydrogenase (NADP+) / methenyltetrahydrofolate cyclohydrolase: M876_16305.
  5,10-Methenyltetrahydrofolate <=> 5,10-Methylenetetrahydrofolate. 5,10-Methylenetetrahydrofolate + NADP+ <=> 5,10-Methenyltetrahydrofolate + NADPH (R01220, EC 1.5.1.5). Catalysed by methylenetetrahydrofolate dehydrogenase (NADP+) / methenyltetrahydrofolate cyclohydrolase: M876_16305.
  5,10-Methylenetetrahydrofolate <=> 5-Methyltetrahydrofolate. 5-Methyltetrahydrofolate + NAD+ <=> 5,10-Methylenetetrahydrofolate + NADH + H+ (R07168, EC 1.5.1.54). Catalysed by methylenetetrahydrofolate reductase (NADH): M876_15060.
  (2R)-3-Sulfolactate <=> 3-Sulfopyruvate. (2R)-3-Sulfolactate + NAD+ <=> 3-Sulfopyruvate + NADH + H+ (R07136, EC 1.1.1.37). Catalysed by malate dehydrogenase: M876_02175.
  L-Aspartate <=> 4-Phospho-L-aspartate. ATP + L-Aspartate <=> ADP + 4-Phospho-L-aspartate (R00480, EC 2.7.2.4). Catalysed by aspartate kinase: M876_11720, M876_12700; bifunctional aspartokinase / homoserine dehydrogenase 1: M876_08345, M876_15090.
  4-Phospho-L-aspartate <=> L-Aspartate 4-semialdehyde. L-Aspartate 4-semialdehyde + Orthophosphate + NADP+ <=> 4-Phospho-L-aspartate + NADPH + H+ (R02291, EC 1.2.1.11). Catalysed by aspartate-semialdehyde dehydrogenase: M876_15915.
  5-Carboxymethyl-2-hydroxymuconate <=> 5-Carboxy-2-oxohept-3-enedioate (R04379, EC 5.3.3.10). Catalysed by 5-carboxymethyl-2-hydroxymuconate isomerase: M876_01355.
  D-Fructose 6-phosphate <=> D-Fructose 1,6-bisphosphate. ATP + D-Fructose 6-phosphate <=> ADP + D-Fructose 1,6-bisphosphate (R00756, EC 2.7.1.11). Catalysed by 6-phosphofructokinase 1: M876_01910.
  Oxaloacetate <=> Phosphoenolpyruvate. ATP + Oxaloacetate <=> ADP + Phosphoenolpyruvate + CO2 (R00341, EC 4.1.1.49). Catalysed by phosphoenolpyruvate carboxykinase (ATP): M876_15695.
